AGORA2 Campylobacter jejuni subsp jejuni 110 21: Atrazine degradation
Organism: Campylobacter jejuni subsp jejuni 110 21
4 reactions and 3 genes.

reaction | equation | compartment | EC | gene rule | PMID
BUAMDH: biuret amidohydrolase | Biuret + Water <=> Allophanate + Ammonium | cytosol | - | CJE3_RS07250 or WP_002851936.1 | -
BURTADH: Biuret amidohydrolase | Biuret + Water + proton <=> Carbon dioxide + Ammonium + Urea | cytosol | - | CJE3_RS07250 or WP_002851936.1 | -
EAHTZNEAH: 4-(Ethylamino)-2-hydroxy-6-(isopropylamino)-1,3,5-triazine ethylaminohydrolase | Water + proton + Hydroxyatrazine <=> Ethylamine + N-Isopropylammelide | cytosol | - | WP_002852217.1 | -
ETHAHISATEAH: 4-(Ethylamino)-2-hydroxy-6-(isopropylamino)-1,3,5-triazine ethylaminohydrolase | 2-Chloro-4-hydroxy-6-amino-1,3,5-triazine + Water <=> Hydrochloric Acid + Ammelide | cytosol | - | WP_002852217.1 | -